Gut microbiome atlas model msp_1188: Phenylpropanoid biosynthesis
Organism: Ruminococcaceae bacterium CIM:MAG 577 (metagenomic species pangenome msp_1188)
3 reactions.
The model file names no subsystems; reactions are grouped by the subsystem or pathway that their identifiers have in BiGG, VMH, KEGG or MetaCyc, so a group may be only a fragment of its pathway.

reaction | equation | compartment | EC | gene rule | PMID
phenylacrylic acid decarboxylase | H+ + 4-Coumarate => CO2 + 4-Vinylphenol | cytosol | 4.1.1.- | - | -
rxn02415 | H+ + Caffeate => CO2 + 3,4-Dihydroxystyrene | cytosol | 4.1.1.- | - | -
beta-D-Glucosyl-2-coumarinate glucohydrolase | H2O + beta-D-Glucosyl-2-coumarinate => D-Glucose + 2-Coumarinate | cytosol | 3.2.1.21 | - | -